Nitrogen metabolism in an organism or community that the file does not name
Subsystem of lane121s003953_shovill (franciscozorrilla/soil_auxo), a genome-scale metabolic model of an organism or community that the file does not name. It holds 8 reactions and 3 genes.
The model file names no subsystems; reactions are grouped by the subsystem or pathway that their identifiers have in BiGG, VMH, KEGG or MetaCyc, so a group may be only a fragment of its pathway.

- Allantoin + H2O -> Allantoate + H+ in the cytosol. Allantoinase (EC 3.5.2.5), no gene assigned. Rhea 30819, 30820; MetaNetX MNXR95769.
- Nitrate [periplasm] + Ubiquinol-8 [cytosol] -> H2O [periplasm] + Nitrite [periplasm] + Ubiquinone-8 [cytosol]. Nitrate reductase (Ubiquinol-8), no gene assigned. Rhea 29123, 29124; MetaNetX MNXR101987.
- NADH + 2 Nitric oxide + 2 O2 -> H+ + NAD+ + 2 Nitrate in the cytosol. Nitric oxide dioxygenase (EC 1.14.12.17), encoded by contig00005_117. Rhea 19469, 19470; KEGG R05724; MetaNetX MNXR101996.
- NADPH + 2 Nitric oxide + 2 O2 -> H+ + NADP+ + 2 Nitrate in the cytosol. Nitric oxide dioxygenase (EC 1.14.12.17), encoded by contig00005_117. Rhea 19465, 19466; KEGG R05725; MetaNetX MNXR101997.
- 5 H+ + 3 NADPH + Nitrite -> 2 H2O + 3 NADP+ + Ammonium in the cytosol. Nitrite Reductase (NADPH) (EC 1.7.1.4), encoded by contig00011_15. Rhea 24632, 24633; KEGG R00789; MetaNetX MNXR102063.
- H2O + 2 H+ + (-)-Ureidoglycolate -> CO2 + Glyoxylate + 2 Ammonium in the cytosol. Ureidoglycolate hydrolase (EC 3.5.1.116, 3.5.3.19), no gene assigned. Rhea 19809, 19810; KEGG R00469; MetaNetX MNXR105091.
- ATP + Bicarbonate + Urea <-> ADP + Allophanate + H+ + Phosphate in the cytosol. Urea carboxylase (EC 6.3.4.6), encoded by contig00001_385. Rhea 20896, 20897; KEGG R00774; MetaNetX MNXR105149.
- Allophanate + H2O + 3 H+ -> 2 CO2 + 2 Ammonium in the cytosol. Allophanate hydrolase (EC 3.5.1.54), encoded by contig00001_385. Rhea 19029, 19030; KEGG R00005; MetaNetX MNXR95786.

Genes: contig00001_385, contig00005_117, contig00011_15